One subsystem of filtered-Reactions.tbl (DriesClose/Validation-PaRMMoSaHN), a genome-scale metabolic model of an organism or community that the file does not name: 8 reactions and 3 genes.

reaction | equation | compartment | EC | gene rule | PMID
L-Alanine:2-oxoglutarate aminotransferase | 2-Oxoglutarate + L-Alanine <-> Pyruvate + L-Glutamate | cytosol | 2.6.1.2 | EABAIN_00975 | -
L-Aspartate:2-oxoglutarate aminotransferase | 2-Oxoglutarate + L-Aspartate <-> L-Glutamate + Oxaloacetate | cytosol | 2.6.1.1 | EABAIN_00200 or EABAIN_00975 or EABAIN_10010 | -
L-Phenylalanine:2-oxoglutarate aminotransferase | 2-Oxoglutarate + L-Phenylalanine <-> L-Glutamate + Phenylpyruvate | cytosol | 2.6.1.1, 2.6.1.57, 2.6.1.27 | EABAIN_00200 or EABAIN_00975 or EABAIN_10010 | -
L-Tyrosine:2-oxoglutarate aminotransferase | 2-Oxoglutarate + L-Tyrosine <-> L-Glutamate + p-hydroxyphenylpyruvate | cytosol | 2.6.1.1 | EABAIN_00200 or EABAIN_00975 or EABAIN_10010 | -
L-Cysteine:2-oxoglutarate aminotransferase | 2-Oxoglutarate + L-Cysteine <-> L-Glutamate + Mercaptopyruvate | cytosol | 2.6.1.1 | EABAIN_00200 or EABAIN_00975 or EABAIN_10010 | -
L-Cysteate:2-oxoglutarate aminotransferase | 2-Oxoglutarate + L-Cysteate <-> L-Glutamate + 3-Sulfopyruvate | cytosol | 2.6.1.1 | EABAIN_00200 or EABAIN_00975 or EABAIN_10010 | -
3-Sulfino-L-alanine:2-oxoglutarate aminotransferase | 2-Oxoglutarate + 3-Sulfinoalanine <-> L-Glutamate + 3-Sulfinopyruvate | cytosol | 2.6.1.1 | EABAIN_00200 or EABAIN_00975 or EABAIN_10010 | -
L-erythro-4-Hydroxyglutamate:2-oxoglutarate aminotransferase | 2-Oxoglutarate + (2S,4R)-2-amino-4-hydroxypentanedioate <-> L-Glutamate + (2R)-2-hydroxy-4-oxopentanedioate | cytosol | 2.6.1.1 | EABAIN_00200 or EABAIN_00975 or EABAIN_10010 | -

Subsystem: C4 photosynthetic carbon assimilation cycle, PEPCK type